Aminobenzoate degradation in Gardnerella vaginalis
Subsystem of 2702.424 (emmamglass/bacterialvaginosis_interactions), a genome-scale metabolic model of Gardnerella vaginalis. It holds 3 reactions and 3 genes.
The model file names no subsystems; reactions are grouped by the subsystem or pathway that their identifiers have in BiGG, VMH, KEGG or MetaCyc, so a group may be only a fragment of its pathway.
The model names genes by KEGG entries, such as vei:Veis_0353. These are probably homologs, not this organism's own genes.

- Benzamide + H2O => Benzoate + NH3 in the cytosol. Acylamide aminohydrolase (EC 3.5.1.4), encoded by vei:Veis_0353 or lagg:B0E33_10030.
- Nitrobenzol + NADPH + H+ <=> Nitrosobenzene + H2O + NADP in the cytosol. nitrosobenzene:NADP+ oxidoreductase (EC 1.7.1.-), encoded by ag:AAK26512.
- NADPH + H+ + Nitrosobenzene <=> N-Hydroxyarylamine + NADP in the cytosol. hydroxylaminobenzene:NADP+ oxidoreductase (EC 1.7.1.-), encoded by ag:AAK26512.